AGORA2 Streptococcus agalactiae MRI Z1 201: Terpenoid backbone biosynthesis
Organism: Streptococcus agalactiae MRI Z1 201
9 reactions and 7 genes.

1. geranylgeranyltranstransferase, EC 2.5.1.81
   2-trans,6-trans,10-trans-geranylgeranyl diphosphate(3-) + Isopentenyl diphosphate → all-trans-Pentaprenyl diphosphate + Diphosphate  (cytosol)
   Genes: SAG0114_RS0106070
   MetaNetX MNXR71442

2. trans-pentaprenyltranstransferase, EC 2.5.1.90
   Isopentenyl diphosphate + all-trans-Pentaprenyl diphosphate → all-trans-Hexaprenyl diphosphate + Diphosphate  (cytosol)
   Genes: SAG0114_RS0106070
   MetaNetX MNXR74519

3. trans-hexaprenyltranstransferase, EC 2.5.1.30
   all-trans-Hexaprenyl diphosphate + Isopentenyl diphosphate → all-trans-Heptaprenyl diphosphate + Diphosphate  (cytosol)
   Genes: unknown gene and SAG0114_RS0106070
   MetaNetX MNXR69238

4. all-trans-Heptaprenyltransferase, EC 2.5.1.90
   all-trans-Heptaprenyl diphosphate + Isopentenyl diphosphate → all-trans-Octaprenyl diphosphate + Diphosphate  (cytosol)
   MetaNetX MNXR74518

5. dimethylallyl-diphosphate:leachianone-G 2-dimethylallyltransferase
   Dimethylallyl diphosphate + Leachianone G ⇌ Diphosphate + Sophoraflavanone G  (cytosol)
   Genes: SAG0114_RS0100560

6. 2-C-methyl-D-erythritol 4-phosphate cytidylyltransferase, EC 2.7.7.60
   2-C-methyl-D-erythritol 4-phosphate + CTP + H+ → 4-(cytidine 5-diphospho)-2-C-methyl-D-erythritol + Diphosphate  (cytosol)
   Genes: WP_001865311.1 or SAG0114_RS0107720
   MetaNetX MNXR69431

7. 4-(cytidine 5-diphospho)-2-C-methyl-D-erythritol kinase, EC 2.7.1.148
   4-(cytidine 5-diphospho)-2-C-methyl-D-erythritol + ATP → 2-phospho-4-(cytidine 5-diphospho)-2-C-methyl-D-erythritol + ADP + H+  (cytosol)
   Genes: SAG0114_RS0108120
   MetaNetX MNXR1102

8. dimethylallyl-diphosphate:naringenin 8-dimethylallyltransferase
   Dimethylallyl diphosphate + Naringenin ⇌ Flavaprenin + Diphosphate  (cytosol)
   Genes: WP_000174549.1

9. S-prenyl-L-cysteine:oxygen oxidoreductase
   H2O + O2 + Prenyl-L-cysteine → L-cysteine + Hydrogen peroxide + Prenal  (cytosol)
   Genes: WP_000438902.1

Genes: SAG0114_RS0108120, SAG0114_RS0106070, SAG0114_RS0100560, WP_001865311.1, SAG0114_RS0107720, WP_000174549.1, WP_000438902.1